# Cardiolipin Biosynthesis CL(11:0/12:0/i-12:0/i-13:0) (PW185010)

Organism: Homo sapiens
Category: Metabolic

## Summary
Cardiolipin (CL) is an important component of the inner mitochondrial membrane where it constitutes about 20% of the total lipid composition. It is essential for the optimal function of numerous enzymes that are involved in mitochondrial energy metabolism (Wikipedia). Cardiolipin biosynthesis occurs mainly in the mitochondria, but there also exists an alternative synthesis route for CDP-diacylglycerol that takes place in the endoplasmic reticulum. This second route may supplement this pathway. All membrane-localized enzymes are coloured dark green in the image. First, dihydroxyacetone phosphate (or glycerone phosphate) from glycolysis is used by the cytosolic enzyme glycerol-3-phosphate dehydrogenase [NAD(+)] to synthesize sn-glycerol 3-phosphate. Second, the mitochondrial outer membrane enzyme glycerol-3-phosphate acyltransferase esterifies an acyl-group to the sn-1 position of sn-glycerol 3-phosphate to form 1-acyl-sn-glycerol 3-phosphate (lysophosphatidic acid or LPA). Third, the enzyme 1-acyl-sn-glycerol-3-phosphate acyltransferase converts LPA into phosphatidic acid (PA or 1,2-diacyl-sn-glycerol 3-phosphate) by esterifying an acyl-group to the sn-2 position of the glycerol backbone. PA is then transferred to the inner mitochondrial membrane to continue cardiolipin synthesis. Fourth, magnesium-dependent phosphatidate cytidylyltransferase catalyzes the conversion of PA into CDP-diacylglycerol. Fifth, CDP-diacylglycerol--glycerol-3-phosphate 3-phosphatidyltransferase synthesizes phosphatidylglycerophosphate (PGP). Sixth, phosphatidylglycerophosphatase and protein-tyrosine phosphatase dephosphorylates PGP to form phosphatidylglycerol (PG). Last, cardiolipin synthase catalyzes the synthesis of cardiolipin by transferring a phosphatidyl group from a second CDP-diacylglycerol to PG. It requires a divalent metal cation cofactor.

## Proteins
Glycerol-3-phosphate dehydrogenase [NAD(+)], cytoplasmic (GPD1, P21695); 1-Acyl-sn-glycerol-3-phosphate acyltransferase epsilon (AGPAT5, Q9NUQ2); Phosphatidate cytidylyltransferase 2 (CDS2, O95674); CDP-diacylglycerol--glycerol-3-phosphate 3-phosphatidyltransferase, mitochondrial (PGS1, Q32NB8); Phosphatidylglycerophosphatase and protein-tyrosine phosphatase 1 (PTPMT1, Q8WUK0); Cardiolipin synthase (CRLS1, Q9UJA2); Glycerol-3-phosphate acyltransferase

## Genes in the diagram
GPAM

## Metabolites
CDP-DG(i-12:0/i-13:0); Coenzyme A; Cytidine monophosphate; Cytidine triphosphate; Dihydroxyacetone phosphate; Glycerol 3-phosphate; Hydrogen Ion; Lauroyl-CoA; NAD; NADH; PG(16:0/16:0); Phosphate; Pyrophosphate; Undecanoyl-CoA; Water

## Reactions among these elements
1. Dihydroxyacetone phosphate + NADH => Glycerol 3-phosphate + NAD; catalysed by Glycerol-3-phosphate dehydrogenase [NAD(+)], cytoplasmic (GPD1)

## References
PMID 16678169, PMID 21173190, PMID 22409430, PMID 18238778, PMID 16460752